Fatty acid synthesis in Salmonella enterica subsp enterica serovar Enteritidis str 639016 6
Subsystem of AGORA2 Salmonella enterica subsp enterica serovar Enteritidis str 639016 6, a genome-scale metabolic model of Salmonella enterica subsp enterica serovar Enteritidis str 639016 6, version 2.01. It holds 127 reactions and 8 genes.

1. 10-methyl-trans-undec-2-enoyl-ACPNAD+ oxidoreductase (A-specific) (EAR10M11x), EC 1.3.1.9
   10-methyl-trans-undec-2-enoyl-ACP + proton + Nicotinamide adenine dinucleotide - reduced → 10-methyl-undecanoyl-ACP + Nicotinamide adenine dinucleotide  (cytosol)
   Genes: SEEE0166_RS40510

2. 10-methyl-undecanoyl-ACPmalonyl-[acyl-carrier-protein] C-acyltransferase (decarboxylating) (3OAS10M11), EC 2.3.1.41
   10-methyl-undecanoyl-ACP + proton + Malonyl-[acyl-carrier protein] → 12-methyl-3-oxo-tridecanoyl-ACP + acyl carrier protein + Carbon dioxide  (cytosol)
   Genes: SEEE0166_RS41110 and SEEE0166_RS41090

3. 12-methyl-3-oxo-tridecanoyl-ACPNADP+ oxidoreductase (3OAR12M13), EC 1.1.1.100
   12-methyl-3-oxo-tridecanoyl-ACP + proton + Nicotinamide adenine dinucleotide phosphate - reduced ⇌ 12-methyl-3-hydroxy-tridecanoyl-ACP + Nicotinamide adenine dinucleotide phosphate  (cytosol)
   Genes: SEEE0166_RS41100

4. Fatty-acyl-ACP synthase (n-C14:0ACP), reversed (FAS140ACPrev)
   acyl carrier protein + Carbon dioxide + Water + Myristoyl-ACP (n-C14:0ACP) + 2 Nicotinamide adenine dinucleotide phosphate → Dodecanoyl-ACP (n-C12:0ACP) + 3 proton + Malonyl-[acyl-carrier protein] + 2 Nicotinamide adenine dinucleotide phosphate - reduced  (cytosol)

5. 3-oxoacyl-[acyl-carrier-protein] synthase (n-C14:0) (3OAS140), EC 2.3.1.41
   Dodecanoyl-ACP (n-C12:0ACP) + proton + Malonyl-[acyl-carrier protein] → 3-Oxotetradecanoyl-[acyl-carrier protein] + acyl carrier protein + Carbon dioxide  (cytosol)
   Genes: (SEEE0166_RS41110 and SEEE0166_RS41090) or SEEE0166_RS27285

6. 3-oxoacyl-[acyl-carrier-protein] reductase (n-C14:0) (3OAR140), EC 1.1.1.100
   3-Oxotetradecanoyl-[acyl-carrier protein] + proton + Nicotinamide adenine dinucleotide phosphate - reduced ⇌ (R)-3-Hydroxytetradecanoyl-[acyl-carrier protein] + Nicotinamide adenine dinucleotide phosphate  (cytosol)
   Genes: SEEE0166_RS41100

7. 3-hydroxyacyl-[acyl-carrier-protein] dehydratase (n-C14:0) (3HAD140), EC 4.2.1.59
   (R)-3-Hydroxytetradecanoyl-[acyl-carrier protein] → Water + trans-Tetradec-2-enoyl-[acyl-carrier protein]  (cytosol)

8. enoyl-[acyl-carrier-protein] reductase (NADH) (n-C14:0) (EAR140x), EC 1.3.1.9
   proton + Nicotinamide adenine dinucleotide - reduced + trans-Tetradec-2-enoyl-[acyl-carrier protein] → Myristoyl-ACP (n-C14:0ACP) + Nicotinamide adenine dinucleotide  (cytosol)
   Genes: SEEE0166_RS40510

9. 3-oxoacyl-[acyl-carrier-protein] synthase (n-C16:0) (3OAS160), EC 2.3.1.41
   proton + Malonyl-[acyl-carrier protein] + Myristoyl-ACP (n-C14:0ACP) → 3-Oxohexadecanoyl-[acyl-carrier protein] + acyl carrier protein + Carbon dioxide  (cytosol)
   Genes: (SEEE0166_RS41090 and SEEE0166_RS41110) or SEEE0166_RS27285

10. 3-oxoacyl-[acyl-carrier-protein] reductase (n-C16:0) (3OAR160), EC 1.1.1.100
   3-Oxohexadecanoyl-[acyl-carrier protein] + proton + Nicotinamide adenine dinucleotide phosphate - reduced ⇌ R-3-hydroxypalmitoyl-[acyl-carrier protein] + Nicotinamide adenine dinucleotide phosphate  (cytosol)
   Genes: SEEE0166_RS41100

11. 3-hydroxyacyl-[acyl-carrier-protein] dehydratase (n-C16:0) (3HAD160), EC 4.2.1.59
   R-3-hydroxypalmitoyl-[acyl-carrier protein] → Water + trans-Hexadec-2-enoyl-[acyl-carrier protein]  (cytosol)

12. enoyl-[acyl-carrier-protein] reductase (NADH) (n-C16:0) (EAR160x), EC 1.3.1.9
   proton + Nicotinamide adenine dinucleotide - reduced + trans-Hexadec-2-enoyl-[acyl-carrier protein] → Nicotinamide adenine dinucleotide + Palmitoyl-ACP (n-C16:0ACP)  (cytosol)
   Genes: SEEE0166_RS40510

13. 3-oxoacyl-[acyl-carrier-protein] synthase (n-C18:0) (3OAS180), EC 2.3.1.41
   proton + Malonyl-[acyl-carrier protein] + Palmitoyl-ACP (n-C16:0ACP) → 3-Oxooctadecanoyl-[acyl-carrier protein] + acyl carrier protein + Carbon dioxide  (cytosol)
   Genes: SEEE0166_RS41090 and SEEE0166_RS41110

14. 3-oxoacyl-[acyl-carrier-protein] reductase (n-C18:0) (3OAR180), EC 1.1.1.100
   3-Oxooctadecanoyl-[acyl-carrier protein] + proton + Nicotinamide adenine dinucleotide phosphate - reduced ⇌ (R)-3-Hydroxyoctadecanoyl-[acyl-carrier protein] + Nicotinamide adenine dinucleotide phosphate  (cytosol)
   Genes: SEEE0166_RS41100

15. 3-hydroxyacyl-[acyl-carrier-protein] dehydratase (n-C18:0) (3HAD180), EC 4.2.1.59
   (R)-3-Hydroxyoctadecanoyl-[acyl-carrier protein] → Water + trans-octadec-2-enoyl-[acyl-carrier protein]  (cytosol)

16. enoyl-[acyl-carrier-protein] reductase (NADH) (n-C18:0) (EAR180x), EC 1.3.1.9
   proton + Nicotinamide adenine dinucleotide - reduced + trans-octadec-2-enoyl-[acyl-carrier protein] → Nicotinamide adenine dinucleotide + Octadecanoyl-ACP (n-C18:0ACP)  (cytosol)
   Genes: SEEE0166_RS40510

17. 3-oxoacyl-[acyl-carrier-protein] synthase (n-C10:0) (3OAS100), EC 2.3.1.41
   proton + Malonyl-[acyl-carrier protein] + Octanoyl-ACP (n-C8:0ACP) → 3-Oxodecanoyl-[acyl-carrier protein] + acyl carrier protein + Carbon dioxide  (cytosol)
   Genes: (SEEE0166_RS41110 and SEEE0166_RS41090) or SEEE0166_RS27285

18. 3-oxoacyl-[acyl-carrier-protein] reductase (n-C10:0) (3OAR100), EC 1.1.1.100
   3-Oxodecanoyl-[acyl-carrier protein] + proton + Nicotinamide adenine dinucleotide phosphate - reduced ⇌ (R)-3-Hydroxydecanoyl-[acyl-carrier protein] + Nicotinamide adenine dinucleotide phosphate  (cytosol)
   Genes: SEEE0166_RS41100

19. 3-hydroxyacyl-[acyl-carrier-protein] dehydratase (n-C10:0) (3HAD100), EC 4.2.1.59
   (R)-3-Hydroxydecanoyl-[acyl-carrier protein] → Water + trans-Dec-2-enoyl-[acyl-carrier protein]  (cytosol)

20. enoyl-[acyl-carrier-protein] reductase (NADH) (n-C10:0) (EAR100x), EC 1.3.1.9
   proton + Nicotinamide adenine dinucleotide - reduced + trans-Dec-2-enoyl-[acyl-carrier protein] → Decanoyl-ACP (n-C10:0ACP) + Nicotinamide adenine dinucleotide  (cytosol)
   Genes: SEEE0166_RS40510

21. 3-oxoacyl-[acyl-carrier-protein] synthase (n-C12:0) (3OAS120), EC 2.3.1.41
   Decanoyl-ACP (n-C10:0ACP) + proton + Malonyl-[acyl-carrier protein] → 3-Oxododecanoyl-[acyl-carrier protein] + acyl carrier protein + Carbon dioxide  (cytosol)
   Genes: (SEEE0166_RS41090 and SEEE0166_RS41110) or SEEE0166_RS27285

22. 3-oxoacyl-[acyl-carrier-protein] reductase (n-C12:0) (3OAR120), EC 1.1.1.100
   3-Oxododecanoyl-[acyl-carrier protein] + proton + Nicotinamide adenine dinucleotide phosphate - reduced ⇌ (R)-3-Hydroxydodecanoyl-[acyl-carrier protein] + Nicotinamide adenine dinucleotide phosphate  (cytosol)
   Genes: SEEE0166_RS41100

23. 3-hydroxyacyl-[acyl-carrier-protein] dehydratase (n-C12:0) (3HAD120), EC 4.2.1.59
   (R)-3-Hydroxydodecanoyl-[acyl-carrier protein] → Water + trans-Dodec-2-enoyl-[acyl-carrier protein]  (cytosol)

24. enoyl-[acyl-carrier-protein] reductase (NADH) (n-C12:0) (EAR120x), EC 1.3.1.9
   proton + Nicotinamide adenine dinucleotide - reduced + trans-Dodec-2-enoyl-[acyl-carrier protein] → Dodecanoyl-ACP (n-C12:0ACP) + Nicotinamide adenine dinucleotide  (cytosol)
   Genes: SEEE0166_RS40510

25. 10-methyl-dodecanoyl-ACPmalonyl-[acyl-carrier-protein] C-acyltransferase (decarboxylating) (3OAS10M12), EC 2.3.1.41
   10-methyl-dodecanoyl-ACP + proton + Malonyl-[acyl-carrier protein] → 12-methyl-3-oxo-tetra-decanoyl-ACP + acyl carrier protein + Carbon dioxide  (cytosol)
   Genes: SEEE0166_RS41090 and SEEE0166_RS41110

26. 12-methyl-3-oxo-tetra-decanoyl-ACPNADP+ oxidoreductase (3OAR12M14), EC 1.1.1.100
   12-methyl-3-oxo-tetra-decanoyl-ACP + proton + Nicotinamide adenine dinucleotide phosphate - reduced ⇌ 12-methyl-3-hydroxy-tetra-decanoyl-ACP + Nicotinamide adenine dinucleotide phosphate  (cytosol)
   Genes: SEEE0166_RS41100

27. 12-methyl-3-hydroxy-tetra-decanoyl-ACP hydro-lyase (3HAD12M14), EC 4.2.1.59
   12-methyl-3-hydroxy-tetra-decanoyl-ACP → 12-methyl-trans-tetra-dec-2-enoyl-ACP + Water  (cytosol)

28. 12-methyl-trans-tetra-dec-2-enoyl-ACPNAD+ oxidoreductase (A-specific) (EAR12M14x), EC 1.3.1.9
   12-methyl-trans-tetra-dec-2-enoyl-ACP + proton + Nicotinamide adenine dinucleotide - reduced → 12-methyl-tetra-decanoyl-ACP + Nicotinamide adenine dinucleotide  (cytosol)
   Genes: SEEE0166_RS40510

29. 12-methyl-tetra-decanoyl-ACPmalonyl-[acyl-carrier-protein] C-acyltransferase (decarboxylating) (3OAS12M14), EC 2.3.1.41
   12-methyl-tetra-decanoyl-ACP + proton + Malonyl-[acyl-carrier protein] → 14-methyl-3-oxo-hexa-decanoyl-ACP + acyl carrier protein + Carbon dioxide  (cytosol)
   Genes: SEEE0166_RS41110 and SEEE0166_RS41090

30. 14-methyl-3-oxo-hexa-decanoyl-ACPNADP+ oxidoreductase (3OAR14M16), EC 1.1.1.100
   14-methyl-3-oxo-hexa-decanoyl-ACP + proton + Nicotinamide adenine dinucleotide phosphate - reduced ⇌ 14-methyl-3-hydroxy-hexa-decanoyl-ACP + Nicotinamide adenine dinucleotide phosphate  (cytosol)
   Genes: SEEE0166_RS41100

31. 14-methyl-3-hydroxy-hexa-decanoyl-ACP hydro-lyase (3HAD14M16), EC 4.2.1.59
   14-methyl-3-hydroxy-hexa-decanoyl-ACP → 14-methyl-trans-hexa-dec-2-enoyl-ACP + Water  (cytosol)

32. 14-methyl-trans-hexa-dec-2-enoyl-ACPNAD+ oxidoreductase (A-specific) (EAR14M16x), EC 1.3.1.9
   14-methyl-trans-hexa-dec-2-enoyl-ACP + proton + Nicotinamide adenine dinucleotide - reduced → 14-methyl-hexa-decanoyl-ACP + Nicotinamide adenine dinucleotide  (cytosol)
   Genes: SEEE0166_RS40510

33. 11-methyl-dodecanoyl-ACPmalonyl-[acyl-carrier-protein] C-acyltransferase (decarboxylating) (3OAS11M12), EC 2.3.1.41
   11-methyl-dodecanoyl-ACP + proton + Malonyl-[acyl-carrier protein] → 13-methyl-3-oxo-tetra-decanoyl-ACP + acyl carrier protein + Carbon dioxide  (cytosol)
   Genes: SEEE0166_RS41090 and SEEE0166_RS41110

34. 13-methyl-3-oxo-tetra-decanoyl-ACPNADP+ oxidoreductase (3OAR13M14), EC 1.1.1.100
   13-methyl-3-oxo-tetra-decanoyl-ACP + proton + Nicotinamide adenine dinucleotide phosphate - reduced ⇌ 13-methyl-3-hydroxy-tetra-decanoyl-ACP + Nicotinamide adenine dinucleotide phosphate  (cytosol)
   Genes: SEEE0166_RS41100

35. 13-methyl-3-hydroxy-tetra-decanoyl-ACP hydro-lyase (3HAD13M14), EC 4.2.1.59
   13-methyl-3-hydroxy-tetra-decanoyl-ACP → 13-methyl-trans-tetra-dec-2-enoyl-ACP + Water  (cytosol)

36. 13-methyl-trans-tetra-dec-2-enoyl-ACPNAD+ oxidoreductase (A-specific) (EAR13M14x), EC 1.3.1.9
   13-methyl-trans-tetra-dec-2-enoyl-ACP + proton + Nicotinamide adenine dinucleotide - reduced → 13-methyl-tetra-decanoyl-ACP + Nicotinamide adenine dinucleotide  (cytosol)
   Genes: SEEE0166_RS40510

37. 13-methyl-tetra-decanoyl-ACPmalonyl-[acyl-carrier-protein] C-acyltransferase (decarboxylating) (3OAS13M14), EC 2.3.1.41
   13-methyl-tetra-decanoyl-ACP + proton + Malonyl-[acyl-carrier protein] → 15-methyl-3-oxo-hexa-decanoyl-ACP + acyl carrier protein + Carbon dioxide  (cytosol)
   Genes: SEEE0166_RS41110 and SEEE0166_RS41090

38. 15-methyl-3-oxo-hexa-decanoyl-ACPNADP+ oxidoreductase (3OAR15M16), EC 1.1.1.100
   15-methyl-3-oxo-hexa-decanoyl-ACP + proton + Nicotinamide adenine dinucleotide phosphate - reduced ⇌ 15-methyl-3-hydroxy-hexa-decanoyl-ACP + Nicotinamide adenine dinucleotide phosphate  (cytosol)
   Genes: SEEE0166_RS41100

39. 15-methyl-3-hydroxy-hexa-decanoyl-ACP hydro-lyase (3HAD15M16), EC 4.2.1.59
   15-methyl-3-hydroxy-hexa-decanoyl-ACP → 15-methyl-trans-hexa-dec-2-enoyl-ACP + Water  (cytosol)

40. 15-methyl-trans-hexa-dec-2-enoyl-ACPNAD+ oxidoreductase (A-specific) (EAR15M16x), EC 1.3.1.9
   15-methyl-trans-hexa-dec-2-enoyl-ACP + proton + Nicotinamide adenine dinucleotide - reduced → 15-methyl-hexa-decanoyl-ACP + Nicotinamide adenine dinucleotide  (cytosol)
   Genes: SEEE0166_RS40510

41. 12-methyl-tridecanoyl-ACPmalonyl-[acyl-carrier-protein] C-acyltransferase (decarboxylating) (3OAS12M13), EC 2.3.1.41
   12-methyl-tridecanoyl-ACP + proton + Malonyl-[acyl-carrier protein] → 14-methyl-3-oxo-pentadecanoyl-ACP + acyl carrier protein + Carbon dioxide  (cytosol)
   Genes: SEEE0166_RS41110 and SEEE0166_RS41090

42. 14-methyl-3-oxo-pentadecanoyl-ACPNADP+ oxidoreductase (3OAR14M15), EC 1.1.1.100
   14-methyl-3-oxo-pentadecanoyl-ACP + proton + Nicotinamide adenine dinucleotide phosphate - reduced ⇌ 14-methyl-3-hydroxy-pentadecanoyl-ACP + Nicotinamide adenine dinucleotide phosphate  (cytosol)
   Genes: SEEE0166_RS41100

43. 2-methylpropionyl-ACPmalonyl-[acyl-carrier-protein] C-acyltransferase (decarboxylating) (3OAS2M3), EC 2.3.1.41
   2-methylpropionyl-ACP,isobutyryl-ACP + proton + Malonyl-[acyl-carrier protein] → 4-methyl-3-oxo-pentanoyl-ACP + acyl carrier protein + Carbon dioxide  (cytosol)
   Genes: SEEE0166_RS41110 and SEEE0166_RS41090

44. 4-methyl-3-oxo-pentanoyl-ACPNADP+ oxidoreductase (3OAR4M5), EC 1.1.1.100
   4-methyl-3-oxo-pentanoyl-ACP + proton + Nicotinamide adenine dinucleotide phosphate - reduced ⇌ 4-methyl-3-hydroxy-pentanoyl-ACP + Nicotinamide adenine dinucleotide phosphate  (cytosol)
   Genes: SEEE0166_RS41100

45. 3-methylbutanoyl-ACPmalonyl-[acyl-carrier-protein] C-acyltransferase (decarboxylating) (3OAS3M4), EC 2.3.1.41
   3-methylbutanoyl-ACP,isovaleryl-ACP + proton + Malonyl-[acyl-carrier protein] → 5-methyl-3-oxo-hexanoyl-ACP + acyl carrier protein + Carbon dioxide  (cytosol)
   Genes: SEEE0166_RS41110 and SEEE0166_RS41090

46. 5-methyl-3-oxo-hexanoyl-ACPNADP+ oxidoreductase (3OAR5M6), EC 1.1.1.100
   5-methyl-3-oxo-hexanoyl-ACP + proton + Nicotinamide adenine dinucleotide phosphate - reduced ⇌ 5-methyl-3-hydroxy-hexanoyl-ACP + Nicotinamide adenine dinucleotide phosphate  (cytosol)
   Genes: SEEE0166_RS41100

47. 5-methyl-3-hydroxy-hexanoyl-ACP hydro-lyase (3HAD5M6), EC 4.2.1.59
   5-methyl-3-hydroxy-hexanoyl-ACP → 5-methyl-trans-hex-2-enoyl-ACP + Water  (cytosol)

48. 5-methyl-trans-hex-2-enoyl-ACPNAD+ oxidoreductase (A-specific) (EAR5M6x), EC 1.3.1.9
   5-methyl-trans-hex-2-enoyl-ACP + proton + Nicotinamide adenine dinucleotide - reduced → 5-methyl-hexanoyl-ACP + Nicotinamide adenine dinucleotide  (cytosol)
   Genes: SEEE0166_RS40510

49. 5-methyl-hexanoyl-ACPmalonyl-[acyl-carrier-protein] C-acyltransferase (decarboxylating) (3OAS5M6), EC 2.3.1.41
   5-methyl-hexanoyl-ACP + proton + Malonyl-[acyl-carrier protein] → 7-methyl-3-oxo-octanoyl-ACP + acyl carrier protein + Carbon dioxide  (cytosol)
   Genes: SEEE0166_RS41090 and SEEE0166_RS41110

50. 7-methyl-3-oxo-octanoyl-ACPNADP+ oxidoreductase (3OAR7M8), EC 1.1.1.100
   7-methyl-3-oxo-octanoyl-ACP + proton + Nicotinamide adenine dinucleotide phosphate - reduced ⇌ 7-methyl-3-hydroxy-octanoyl-ACP + Nicotinamide adenine dinucleotide phosphate  (cytosol)
   Genes: SEEE0166_RS41100

51. 7-methyl-3-hydroxy-octanoyl-ACP hydro-lyase (3HAD7M8), EC 4.2.1.59
   7-methyl-3-hydroxy-octanoyl-ACP → 7-methyl-trans-oct-2-enoyl-ACP + Water  (cytosol)

52. 7-methyl-trans-oct-2-enoyl-ACPNAD+ oxidoreductase (A-specific) (EAR7M8x), EC 1.3.1.9
   7-methyl-trans-oct-2-enoyl-ACP + proton + Nicotinamide adenine dinucleotide - reduced → 7-methyl-octanoyl-ACP + Nicotinamide adenine dinucleotide  (cytosol)
   Genes: SEEE0166_RS40510

53. 7-methyl-octanoyl-ACPmalonyl-[acyl-carrier-protein] C-acyltransferase (decarboxylating) (3OAS7M8), EC 2.3.1.41
   7-methyl-octanoyl-ACP + proton + Malonyl-[acyl-carrier protein] → 9-methyl-3-oxo-decanoyl-ACP + acyl carrier protein + Carbon dioxide  (cytosol)
   Genes: SEEE0166_RS41090 and SEEE0166_RS41110

54. 9-methyl-3-oxo-decanoyl-ACPNADP+ oxidoreductase (3OAR9M10), EC 1.1.1.100
   9-methyl-3-oxo-decanoyl-ACP + proton + Nicotinamide adenine dinucleotide phosphate - reduced ⇌ 9-methyl-3-hydroxy-decanoyl-ACP + Nicotinamide adenine dinucleotide phosphate  (cytosol)
   Genes: SEEE0166_RS41100

55. 9-methyl-3-hydroxy-decanoyl-ACP hydro-lyase (3HAD9M10), EC 4.2.1.59
   9-methyl-3-hydroxy-decanoyl-ACP → 9-methyl-trans-dec-2-enoyl-ACP + Water  (cytosol)

56. 9-methyl-trans-dec-2-enoyl-ACPNAD+ oxidoreductase (A-specific) (EAR9M10x), EC 1.3.1.9
   9-methyl-trans-dec-2-enoyl-ACP + proton + Nicotinamide adenine dinucleotide - reduced → 9-methyl-decanoyl-ACP + Nicotinamide adenine dinucleotide  (cytosol)
   Genes: SEEE0166_RS40510

57. 9-methyl-decanoyl-ACPmalonyl-[acyl-carrier-protein] C-acyltransferase (decarboxylating) (3OAS9M10), EC 2.3.1.41
   9-methyl-decanoyl-ACP + proton + Malonyl-[acyl-carrier protein] → 11-methyl-3-oxo-dodecanoyl-ACP + acyl carrier protein + Carbon dioxide  (cytosol)
   Genes: SEEE0166_RS41110 and SEEE0166_RS41090

58. 11-methyl-3-oxo-dodecanoyl-ACPNADP+ oxidoreductase (3OAR11M12), EC 1.1.1.100
   11-methyl-3-oxo-dodecanoyl-ACP + proton + Nicotinamide adenine dinucleotide phosphate - reduced ⇌ 11-methyl-3-hydroxy-dodecanoyl-ACP + Nicotinamide adenine dinucleotide phosphate  (cytosol)
   Genes: SEEE0166_RS41100

59. 11-methyl-3-hydroxy-dodecanoyl-ACP hydro-lyase (3HAD11M12), EC 4.2.1.59
   11-methyl-3-hydroxy-dodecanoyl-ACP → 11-methyl-trans-dodec-2-enoyl-ACP + Water  (cytosol)

60. 11-methyl-trans-dodec-2-enoyl-ACPNAD+ oxidoreductase (A-specific) (EAR11M12x), EC 1.3.1.9
   11-methyl-trans-dodec-2-enoyl-ACP + proton + Nicotinamide adenine dinucleotide - reduced → 11-methyl-dodecanoyl-ACP + Nicotinamide adenine dinucleotide  (cytosol)
   Genes: SEEE0166_RS40510

61. 4-methyl-3-oxo-hexanoyl-ACPmalonyl-[acyl-carrier-protein] C-acyltransferase (decarboxylating) (3OAS4M3O6), EC 2.3.1.41
   2-methylbutanoyl-ACP,2-methylbutyryl-ACP + proton + Malonyl-[acyl-carrier protein] → 4-methyl-3-oxo-hexanoyl-ACP + acyl carrier protein + Carbon dioxide  (cytosol)
   Genes: SEEE0166_RS41090 and SEEE0166_RS41110

62. 4-methyl-3-oxo-hexanoyl-ACPNADP+ oxidoreductase (3OAR4M6), EC 1.1.1.100
   4-methyl-3-oxo-hexanoyl-ACP + proton + Nicotinamide adenine dinucleotide phosphate - reduced ⇌ 4-methyl-3-hydroxy-hexanoyl-ACP + Nicotinamide adenine dinucleotide phosphate  (cytosol)
   Genes: SEEE0166_RS41100

63. 4-methyl-3-hydroxy-hexanoyl-ACP hydro-lyase (3HAD4M6), EC 4.2.1.59
   4-methyl-3-hydroxy-hexanoyl-ACP → 4-methyl-trans-hex-2-enoyl-ACP + Water  (cytosol)

64. 4-methyl-trans-hex-2-enoyl-ACPNAD+ oxidoreductase (A-specific) (EAR4M6x), EC 1.3.1.9
   4-methyl-trans-hex-2-enoyl-ACP + proton + Nicotinamide adenine dinucleotide - reduced → 4-methyl-hexanoyl-ACP + Nicotinamide adenine dinucleotide  (cytosol)
   Genes: SEEE0166_RS40510

65. 4-methyl-hexanoyl-ACPmalonyl-[acyl-carrier-protein] C-acyltransferase (decarboxylating) (3OAS4M6), EC 2.3.1.41
   4-methyl-hexanoyl-ACP + proton + Malonyl-[acyl-carrier protein] → 6-methyl-3-oxo-octanoyl-ACP + acyl carrier protein + Carbon dioxide  (cytosol)
   Genes: SEEE0166_RS41110 and SEEE0166_RS41090

66. 6-methyl-3-oxo-octanoyl-ACPNADP+ oxidoreductase (3OAR6M8), EC 1.1.1.100
   6-methyl-3-oxo-octanoyl-ACP + proton + Nicotinamide adenine dinucleotide phosphate - reduced ⇌ 6-methyl-3-hydroxy-octanoyl-ACP + Nicotinamide adenine dinucleotide phosphate  (cytosol)
   Genes: SEEE0166_RS41100

67. 6-methyl-3-hydroxy-octanoyl-ACP hydro-lyase (3HAD6M8), EC 4.2.1.59
   6-methyl-3-hydroxy-octanoyl-ACP → 6-methyl-trans-oct-2-enoyl-ACP + Water  (cytosol)

68. 6-methyl-trans-oct-2-enoyl-ACPNAD+ oxidoreductase (A-specific) (EAR6M8x), EC 1.3.1.9
   6-methyl-trans-oct-2-enoyl-ACP + proton + Nicotinamide adenine dinucleotide - reduced → 6-methyl-octanoyl-ACP + Nicotinamide adenine dinucleotide  (cytosol)
   Genes: SEEE0166_RS40510

69. 6-methyl-octanoyl-ACPmalonyl-[acyl-carrier-protein] C-acyltransferase (decarboxylating) (3OAS6M8), EC 2.3.1.41
   6-methyl-octanoyl-ACP + proton + Malonyl-[acyl-carrier protein] → 8-methyl-3-oxo-decanoyl-ACP + acyl carrier protein + Carbon dioxide  (cytosol)
   Genes: SEEE0166_RS41090 and SEEE0166_RS41110

70. 8-methyl-3-oxo-decanoyl-ACPNADP+ oxidoreductase (3OAR8M10), EC 1.1.1.100
   8-methyl-3-oxo-decanoyl-ACP + proton + Nicotinamide adenine dinucleotide phosphate - reduced ⇌ 8-methyl-3-hydroxy-decanoyl-ACP + Nicotinamide adenine dinucleotide phosphate  (cytosol)
   Genes: SEEE0166_RS41100

71. 8-methyl-3-hydroxy-decanoyl-ACP hydro-lyase (3HAD8M10), EC 4.2.1.59
   8-methyl-3-hydroxy-decanoyl-ACP → 8-methyl-trans-dec-2-enoyl-ACP + Water  (cytosol)

72. 8-methyl-trans-dec-2-enoyl-ACPNAD+ oxidoreductase (A-specific) (EAR8M10x), EC 1.3.1.9
   8-methyl-trans-dec-2-enoyl-ACP + proton + Nicotinamide adenine dinucleotide - reduced → 8-methyl-decanoyl-ACP + Nicotinamide adenine dinucleotide  (cytosol)
   Genes: SEEE0166_RS40510

73. 8-methyl-decanoyl-ACPmalonyl-[acyl-carrier-protein] C-acyltransferase (decarboxylating) (3OAS8M10), EC 2.3.1.41
   8-methyl-decanoyl-ACP + proton + Malonyl-[acyl-carrier protein] → 10-methyl-3-oxo-dodecanoyl-ACP + acyl carrier protein + Carbon dioxide  (cytosol)
   Genes: SEEE0166_RS41090 and SEEE0166_RS41110

74. 10-methyl-3-oxo-dodecanoyl-ACPNADP+ oxidoreductase (3OAR10M12), EC 1.1.1.100
   10-methyl-3-oxo-dodecanoyl-ACP + proton + Nicotinamide adenine dinucleotide phosphate - reduced ⇌ 10-methyl-3-hydroxy-dodecanoyl-ACP + Nicotinamide adenine dinucleotide phosphate  (cytosol)
   Genes: SEEE0166_RS41100

75. 10-methyl-3-hydroxy-dodecanoyl-ACP hydro-lyase (3HAD10M12), EC 4.2.1.59
   10-methyl-3-hydroxy-dodecanoyl-ACP → 10-methyl-trans-dodec-2-enoyl-ACP + Water  (cytosol)

76. 10-methyl-trans-dodec-2-enoyl-ACPNAD+ oxidoreductase (A-specific) (EAR10M12x), EC 1.3.1.9
   10-methyl-trans-dodec-2-enoyl-ACP + proton + Nicotinamide adenine dinucleotide - reduced → 10-methyl-dodecanoyl-ACP + Nicotinamide adenine dinucleotide  (cytosol)
   Genes: SEEE0166_RS40510

77. 4-methyl-pentanoyl-ACPmalonyl-[acyl-carrier-protein] C-acyltransferase (decarboxylating) (3OAS4M5), EC 2.3.1.41
   4-methyl-pentanoyl-ACP + proton + Malonyl-[acyl-carrier protein] → 6-methyl-3-oxo-heptanoyl-ACP + acyl carrier protein + Carbon dioxide  (cytosol)
   Genes: SEEE0166_RS41090 and SEEE0166_RS41110

78. 6-methyl-3-oxo-heptanoyl-ACPNADP+ oxidoreductase (3OAR6M7), EC 1.1.1.100
   6-methyl-3-oxo-heptanoyl-ACP + proton + Nicotinamide adenine dinucleotide phosphate - reduced ⇌ 6-methyl-3-hydroxy-heptanoyl-ACP + Nicotinamide adenine dinucleotide phosphate  (cytosol)
   Genes: SEEE0166_RS41100

79. 3-oxoacyl-[acyl-carrier-protein] synthase (n-C6:0) (3OAS60), EC 2.3.1.41
   Butyryl-ACP (n-C4:0ACP) + proton + Malonyl-[acyl-carrier protein] → 3-Oxohexanoyl-[acyl-carrier protein] + acyl carrier protein + Carbon dioxide  (cytosol)
   Genes: (SEEE0166_RS41090 and SEEE0166_RS41110) or SEEE0166_RS27285

80. 3-oxoacyl-[acyl-carrier-protein] reductase (n-C6:0) (3OAR60), EC 1.1.1.100
   3-Oxohexanoyl-[acyl-carrier protein] + proton + Nicotinamide adenine dinucleotide phosphate - reduced ⇌ (R)-3-Hydroxyhexanoyl-[acyl-carrier protein] + Nicotinamide adenine dinucleotide phosphate  (cytosol)
   Genes: SEEE0166_RS41100

81. 3-hydroxyacyl-[acyl-carrier-protein] dehydratase (n-C6:0) (3HAD60), EC 4.2.1.59
   (R)-3-Hydroxyhexanoyl-[acyl-carrier protein] → Water + trans-Hex-2-enoyl-[acyl-carrier protein]  (cytosol)

82. enoyl-[acyl-carrier-protein] reductase (NADH) (n-C6:0) (EAR60x), EC 1.3.1.9
   proton + Nicotinamide adenine dinucleotide - reduced + trans-Hex-2-enoyl-[acyl-carrier protein] → Hexanoyl-ACP (n-C6:0ACP) + Nicotinamide adenine dinucleotide  (cytosol)
   Genes: SEEE0166_RS40510

83. 3-oxoacyl-[acyl-carrier-protein] synthase (n-C8:0) (3OAS80), EC 2.3.1.41
   proton + Hexanoyl-ACP (n-C6:0ACP) + Malonyl-[acyl-carrier protein] → 3-Oxooctanoyl-[acyl-carrier protein] + acyl carrier protein + Carbon dioxide  (cytosol)
   Genes: (SEEE0166_RS41110 and SEEE0166_RS41090) or SEEE0166_RS27285

84. 3-oxoacyl-[acyl-carrier-protein] reductase (n-C8:0) (3OAR80), EC 1.1.1.100
   3-Oxooctanoyl-[acyl-carrier protein] + proton + Nicotinamide adenine dinucleotide phosphate - reduced ⇌ (R)-3-Hydroxyoctanoyl-[acyl-carrier protein] + Nicotinamide adenine dinucleotide phosphate  (cytosol)
   Genes: SEEE0166_RS41100

85. 3-hydroxyacyl-[acyl-carrier-protein] dehydratase (n-C8:0) (3HAD80), EC 4.2.1.59
   (R)-3-Hydroxyoctanoyl-[acyl-carrier protein] → Water + trans-Oct-2-enoyl-[acyl-carrier protein]  (cytosol)

86. enoyl-[acyl-carrier-protein] reductase (NADH) (n-C8:0) (EAR80x), EC 1.3.1.9
   proton + Nicotinamide adenine dinucleotide - reduced + trans-Oct-2-enoyl-[acyl-carrier protein] → Nicotinamide adenine dinucleotide + Octanoyl-ACP (n-C8:0ACP)  (cytosol)
   Genes: SEEE0166_RS40510

87. 6-methyl-heptanoyl-ACPmalonyl-[acyl-carrier-protein] C-acyltransferase (decarboxylating) (3OAS6M7), EC 2.3.1.41
   6-methyl-heptanoyl-ACP + proton + Malonyl-[acyl-carrier protein] → 8-methyl-3-oxo-nonanoyl-ACP + acyl carrier protein + Carbon dioxide  (cytosol)
   Genes: SEEE0166_RS41090 and SEEE0166_RS41110

88. 8-methyl-3-oxo-nonanoyl-ACPNADP+ oxidoreductase (3OAR8M9), EC 1.1.1.100
   8-methyl-3-oxo-nonanoyl-ACP + proton + Nicotinamide adenine dinucleotide phosphate - reduced ⇌ 8-methyl-3-hydroxy-nonanoyl-ACP + Nicotinamide adenine dinucleotide phosphate  (cytosol)
   Genes: SEEE0166_RS41100

89. 8-methyl-nonanoyl-ACPmalonyl-[acyl-carrier-protein] C-acyltransferase (decarboxylating) (3OAS8M9), EC 2.3.1.41
   8-methyl-nonanoyl-ACP + proton + Malonyl-[acyl-carrier protein] → 10-methyl-3-oxo-undecanoyl-ACP + acyl carrier protein + Carbon dioxide  (cytosol)
   Genes: SEEE0166_RS41090 and SEEE0166_RS41110

90. 10-methyl-3-oxo-undecanoyl-ACPNADP+ oxidoreductase (3OAR10M11), EC 1.1.1.100
   10-methyl-3-oxo-undecanoyl-ACP + proton + Nicotinamide adenine dinucleotide phosphate - reduced ⇌ 10-methyl-3-hydroxy-undecanoyl-ACP + Nicotinamide adenine dinucleotide phosphate  (cytosol)
   Genes: SEEE0166_RS41100

91. beta-ketoacyl-ACP synthase (KAS14), EC 2.3.1.41
   Acetyl-ACP + proton + Malonyl-[acyl-carrier protein] → acyl carrier protein + Acetoacetyl-ACP + Carbon dioxide  (cytosol)
   Genes: (SEEE0166_RS41110 and SEEE0166_RS41090) or SEEE0166_RS27285

92. 3-oxoacyl-[acyl-carrier-protein] reductase (n-C4:0) (3OAR40), EC 1.1.1.100
   Acetoacetyl-ACP + proton + Nicotinamide adenine dinucleotide phosphate - reduced ⇌ (3R)-3-Hydroxyacyl-[acyl-carrier protein] + Nicotinamide adenine dinucleotide phosphate  (cytosol)
   Genes: SEEE0166_RS41100

93. 3-hydroxyacyl-[acyl-carrier-protein] dehydratase (n-C4:0) (3HAD40), EC 4.2.1.59
   (3R)-3-Hydroxyacyl-[acyl-carrier protein] → But-2-enoyl-[acyl-carrier protein] + Water  (cytosol)

94. enoyl-[acyl-carrier-protein] reductase (NADH) (n-C4:0) (EAR40x), EC 1.3.1.9
   But-2-enoyl-[acyl-carrier protein] + proton + Nicotinamide adenine dinucleotide - reduced → Butyryl-ACP (n-C4:0ACP) + Nicotinamide adenine dinucleotide  (cytosol)
   Genes: SEEE0166_RS40510

95. 12-methyl-trans-tridec-2-enoyl-ACPNAD+ oxidoreductase (A-specific) (EAR12M13x), EC 1.3.1.9
   12-methyl-trans-tridec-2-enoyl-ACP + proton + Nicotinamide adenine dinucleotide - reduced → 12-methyl-tridecanoyl-ACP + Nicotinamide adenine dinucleotide  (cytosol)
   Genes: SEEE0166_RS40510

96. 14-methyl-trans-pentadec-2-enoyl-ACPNAD+ oxidoreductase (A-specific) (EAR14M15x), EC 1.3.1.9
   14-methyl-trans-pentadec-2-enoyl-ACP + proton + Nicotinamide adenine dinucleotide - reduced → 14-methyl-pentadecanoyl-ACP + Nicotinamide adenine dinucleotide  (cytosol)
   Genes: SEEE0166_RS40510

97. 4-methyl-trans-pent-2-enoyl-ACPNAD+ oxidoreductase (A-specific) (EAR4M5x), EC 1.3.1.9
   4-methyl-trans-pent-2-enoyl-ACP + proton + Nicotinamide adenine dinucleotide - reduced → 4-methyl-pentanoyl-ACP + Nicotinamide adenine dinucleotide  (cytosol)
   Genes: SEEE0166_RS40510

98. 6-methyl-trans-hept-2-enoyl-ACPNAD+ oxidoreductase (A-specific) (EAR6M7x), EC 1.3.1.9
   6-methyl-trans-hept-2-enoyl-ACP + proton + Nicotinamide adenine dinucleotide - reduced → 6-methyl-heptanoyl-ACP + Nicotinamide adenine dinucleotide  (cytosol)
   Genes: SEEE0166_RS40510

99. 8-methyl-trans-non-2-enoyl-ACPNAD+ oxidoreductase (A-specific) (EAR8M9x), EC 1.3.1.9
   8-methyl-trans-non-2-enoyl-ACP + proton + Nicotinamide adenine dinucleotide - reduced → 8-methyl-nonanoyl-ACP + Nicotinamide adenine dinucleotide  (cytosol)
   Genes: SEEE0166_RS40510

100. 3-hydroxyacyl-CoA dehydratase (3-hydroxyisobutyryl-CoA) (ECOAH12), EC 4.2.1.17
   2-Methylprop-2-enoyl-CoA + Water → (S)-3-Hydroxyisobutyryl-CoA  (cytosol)
   Genes: SEEE0166_RS25400 or SEEE0166_RS27235

101. 2-Methylprop-2-enoyl-CoA (2-Methylbut-2-enoyl-CoA) (ECOAH9), EC 4.2.1.17
   2-methylcrotonoyl-CoA(4-) + Water ⇌ (2S,3S)-3-hydroxy-2-methylbutanoyl-CoA(4-)  (cytosol)
   Genes: SEEE0166_RS27235 or SEEE0166_RS25400

102. 3-hydroxyacyl-CoA dehydrogenase (2-Methylacetoacetyl-CoA) (HACD9), EC 1.1.1.35
   (2S,3S)-3-hydroxy-2-methylbutanoyl-CoA(4-) + Nicotinamide adenine dinucleotide ⇌ 2-methylacetoacetyl-CoA(4-) + proton + Nicotinamide adenine dinucleotide - reduced  (cytosol)
   Genes: (SEEE0166_RS27235 or SEEE0166_RS25400) and unknown gene

103. Fatty-Acid- Coenzyme A Ligase (Tetradecanoate) (FACOAL140i), EC 6.2.1.3
   ATP + Coenzyme A + tetradecanoate (n-C14:0) → AMP + Diphosphate + Tetradecanoyl-CoA (n-C14:0CoA)  (cytosol)
   Genes: SEEE0166_RS32835

104. C160 Fatty Acid Activation (FACOAL160i), EC 6.2.1.3
   ATP + Coenzyme A + Hexadecanoate (n-C16:0) → AMP + Palmitoyl-CoA (n-C16:0CoA) + Diphosphate  (cytosol)
   Genes: SEEE0166_RS32835

105. Fatty-Acid- Coenzyme A Ligase (Hexadecenoate) (FACOAL161)
   ATP + Coenzyme A + Hexadecenoate (n-C16:1) ⇌ AMP + Hexadecenoyl-CoA (n-C16:1CoA) + Diphosphate  (cytosol)
   Genes: SEEE0166_RS32835

106. C180 Fatty Acid Activation (FACOAL180i), EC 6.2.1.3
   ATP + Coenzyme A + octadecanoate (n-C18:0) → AMP + Diphosphate + Stearoyl-CoA (n-C18:0CoA)  (cytosol)
   Genes: SEEE0166_RS32835

107. C181 Fatty Acid Activation (FACOAL181i), EC 6.2.1.3
   ATP + Coenzyme A + octadecenoate (n-C18:1) → AMP + Octadecenoyl-CoA (n-C18:1CoA) + Diphosphate  (cytosol)
   Genes: SEEE0166_RS32835

108. fatty-acid--CoA ligase (ANTEISO15) (FACOALAI15), EC 6.2.1.3
   ATP + Coenzyme A + Fatty acid (Anteiso-C15:0) ⇌ fa4coa,Anteiso-C15:0 CoA Anteisopentadecanoyl-CoA + AMP + Diphosphate  (cytosol)
   Genes: SEEE0166_RS32835

109. fatty-acid--CoA ligase (ANTEISO17) (FACOALAI17), EC 6.2.1.3
   ATP + Coenzyme A + Fatty acid (Anteiso-C17:0) ⇌ fa12coa,Anteiso-C17:0 CoA Anteisoheptadecanoyl-CoA + AMP + Diphosphate  (cytosol)
   Genes: SEEE0166_RS32835

110. fatty-acid--CoA ligase (ISO14) (FACOALI14), EC 6.2.1.3
   ATP + Coenzyme A + Fatty acid (Iso-C14:0) ⇌ AMP + fa1coa,Iso-C14:0 CoA Isotetradecanoyl-CoA + Diphosphate  (cytosol)
   Genes: SEEE0166_RS32835

111. fatty-acid--CoA ligase (ISO15) (FACOALI15), EC 6.2.1.3
   ATP + Coenzyme A + Fatty acid (Iso-C15:0) ⇌ AMP + fa3coa,Iso-C15:0 CoA Isopentadecanoyl-CoA + Diphosphate  (cytosol)
   Genes: SEEE0166_RS32835

112. fatty-acid--CoA ligase (ISO16) (FACOALI16), EC 6.2.1.3
   ATP + Coenzyme A + Fatty acid (iso-C16:0) ⇌ AMP + fa6coa,Iso-C16:0 CoA Isohexadecanoyl-CoA + Diphosphate  (cytosol)
   Genes: SEEE0166_RS32835

113. fatty-acid--CoA ligase (ISO17) (FACOALI17), EC 6.2.1.3
   ATP + Coenzyme A + Fatty acid (Iso-C17:0) ⇌ AMP + fa11coa, Iso-C17:0 CoA Isoheptadecanoyl-CoA + Diphosphate  (cytosol)
   Genes: SEEE0166_RS32835

114. 3-hydroxyacyl-CoA dehydrogenase (acetoacetyl-CoA) (HACD1), EC 1.1.1.35
   Acetoacetyl-CoA + proton + Nicotinamide adenine dinucleotide - reduced ⇌ (S)-3-hydroxybutanoyl-CoA(4-) + Nicotinamide adenine dinucleotide  (cytosol)
   Genes: (SEEE0166_RS25400 or SEEE0166_RS27235) and unknown gene

115. 3-hydroxyacyl-CoA dehydratase (3-hydroxybutanoyl-CoA) (ECOAH1), EC 4.2.1.17
   (S)-3-hydroxybutanoyl-CoA(4-) ⇌ crotonoyl-CoA(4-) + Water  (cytosol)
   Genes: SEEE0166_RS27235 or SEEE0166_RS25400

116. 3-hydroxyacyl-CoA dehydrogenase (3-oxohexanoyl-CoA) (HACD2), EC 1.1.1.35
   3-Oxohexanoyl-CoA + proton + Nicotinamide adenine dinucleotide - reduced ⇌ (S)-3-Hydroxyhexanoyl-CoA + Nicotinamide adenine dinucleotide  (cytosol)
   Genes: (SEEE0166_RS27235 or SEEE0166_RS25400) and unknown gene

117. 3-hydroxyacyl-CoA dehydrogenase (3-oxooctanoyl-CoA) (HACD3), EC 1.1.1.35
   3-Oxooctanoyl-CoA + proton + Nicotinamide adenine dinucleotide - reduced ⇌ (S)-3-Hydroxyoctanoyl-CoA + Nicotinamide adenine dinucleotide  (cytosol)
   Genes: (SEEE0166_RS27235 or SEEE0166_RS25400) and unknown gene

118. 3-hydroxyacyl-CoA dehydratase (3-hydroxyoctanoyl-CoA) (ECOAH3), EC 4.2.1.17
   (S)-3-Hydroxyoctanoyl-CoA ⇌ Water + trans-Oct-2-enoyl-CoA  (cytosol)
   Genes: SEEE0166_RS27235 or SEEE0166_RS25400

119. 3-hydroxyacyl-CoA dehydrogenase (3-oxodecanoyl-CoA) (HACD4), EC 1.1.1.35
   3-Oxodecanoyl-CoA + proton + Nicotinamide adenine dinucleotide - reduced ⇌ (S)-3-Hydroxydecanoyl-CoA + Nicotinamide adenine dinucleotide  (cytosol)
   Genes: (SEEE0166_RS27235 or SEEE0166_RS25400) and unknown gene

120. 3-hydroxyacyl-CoA dehydratase (3-hydroxydecanoyl-CoA) (ECOAH4), EC 4.2.1.17
   (S)-3-Hydroxydecanoyl-CoA ⇌ trans-Dec-2-enoyl-CoA + Water  (cytosol)
   Genes: SEEE0166_RS27235 or SEEE0166_RS25400

121. 3-hydroxyacyl-CoA dehydrogenase (3-oxododecanoyl-CoA) (HACD5), EC 1.1.1.35
   3-Oxododecanoyl-CoA + proton + Nicotinamide adenine dinucleotide - reduced ⇌ (S)-3-Hydroxydodecanoyl-CoA + Nicotinamide adenine dinucleotide  (cytosol)
   Genes: (SEEE0166_RS27235 or SEEE0166_RS25400) and unknown gene

122. 3-hydroxyacyl-CoA dehydratase (3-hydroxydodecanoyl-CoA) (ECOAH5), EC 4.2.1.17
   (S)-3-Hydroxydodecanoyl-CoA ⇌ trans-Dodec-2-enoyl-CoA + Water  (cytosol)
   Genes: SEEE0166_RS27235 or SEEE0166_RS25400

123. 3-hydroxyacyl-CoA dehydrogenase (3-oxotetradecanoyl-CoA) (HACD6), EC 1.1.1.35
   3-Oxotetradecanoyl-CoA + proton + Nicotinamide adenine dinucleotide - reduced ⇌ (S)-3-Hydroxytetradecanoyl-CoA + Nicotinamide adenine dinucleotide  (cytosol)
   Genes: unknown gene and (SEEE0166_RS27235 or SEEE0166_RS25400)

124. 3-hydroxyacyl-CoA dehydratase (3-hydroxytetradecanoyl-CoA) (ECOAH6), EC 4.2.1.17
   (S)-3-Hydroxytetradecanoyl-CoA ⇌ Water + trans-Tetradec-2-enoyl-CoA  (cytosol)
   Genes: SEEE0166_RS27235 or SEEE0166_RS25400

125. 3-hydroxyacyl-CoA dehydrogenase (3-oxohexadecanoyl-CoA) (HACD7), EC 1.1.1.35
   3-oxopalmitoyl-CoA(4-) + proton + Nicotinamide adenine dinucleotide - reduced ⇌ (S)-3-Hydroxyhexadecanoyl-CoA + Nicotinamide adenine dinucleotide  (cytosol)
   Genes: unknown gene and (SEEE0166_RS25400 or SEEE0166_RS27235)

126. 3-hydroxyacyl-CoA dehydratase (3-hydroxyhexadecanoyl-CoA) (ECOAH7), EC 4.2.1.17
   (S)-3-Hydroxyhexadecanoyl-CoA ⇌ Water + trans-Hexadec-2-enoyl-CoA  (cytosol)
   Genes: SEEE0166_RS27235 or SEEE0166_RS25400

127. 3-hydroxyadipyl-CoA dehydrogenase (NADH) (HADPCOADH3), EC 1.1.1.35
   (3S)-3-Hydroxyadipyl-CoA + Nicotinamide adenine dinucleotide → proton + Nicotinamide adenine dinucleotide - reduced + 3-Oxoadipyl-CoA  (cytosol)
   Genes: (SEEE0166_RS25400 or SEEE0166_RS27235) and unknown gene

Genes: SEEE0166_RS41100, SEEE0166_RS41110, SEEE0166_RS41090, SEEE0166_RS27285, SEEE0166_RS40510, SEEE0166_RS27235, SEEE0166_RS25400, SEEE0166_RS32835